Pathway: Biosynthesis of cofactors - Diaphorobacter aerolatus
KEGG pathway daer01240
Organism: Diaphorobacter aerolatus (Prokaryotes > Bacteria > Betaproteobacteria > Diaphorobacter)
Projected from a reference pathway through KEGG orthologs, so not all of it need apply to this organism.
Class: Pathway map

Tetrahydrofolate biosynthesis, GTP => THF (module M00126, complete in this genome):
1. GTP => Formamidopyrimidine nucleoside triphosphate. GTP + H2O <=> Formamidopyrimidine nucleoside triphosphate (R00428, EC 3.5.4.16). Catalysed by GTP cyclohydrolase IA: H9K75_18320.
2. Formamidopyrimidine nucleoside triphosphate => 2,5-Diaminopyrimidine nucleoside triphosphate. Formamidopyrimidine nucleoside triphosphate + H2O <=> 2,5-Diaminopyrimidine nucleoside triphosphate + Formate (R05046, EC 3.5.4.16). Catalysed by GTP cyclohydrolase IA: H9K75_18320.
3. 2,5-Diaminopyrimidine nucleoside triphosphate <=> 2,5-Diamino-6-(5'-triphosphoryl-3',4'-trihydroxy-2'-oxopentyl)-amino-4-oxopyrimidine (R05048, EC 3.5.4.16). Catalysed by GTP cyclohydrolase IA: H9K75_18320.
4. 2,5-Diamino-6-(5'-triphosphoryl-3',4'-trihydroxy-2'-oxopentyl)-amino-4-oxopyrimidine => 7,8-Dihydroneopterin 3'-triphosphate. 7,8-Dihydroneopterin 3'-triphosphate + H2O <=> 2,5-Diamino-6-(5'-triphosphoryl-3',4'-trihydroxy-2'-oxopentyl)-amino-4-oxopyrimidine (R04639, EC 3.5.4.16). Catalysed by GTP cyclohydrolase IA: H9K75_18320.
5. 7,8-Dihydroneopterin 3'-triphosphate => Dihydroneopterin phosphate. 7,8-Dihydroneopterin 3'-triphosphate + H2O <=> Dihydroneopterin phosphate + Diphosphate (R04638, EC 3.6.1.67). Catalysed by dihydroneopterin triphosphate diphosphatase: nudB (H9K75_18305).
6. Dihydroneopterin phosphate => 7,8-Dihydroneopterin. Reaction R04621. No gene is listed for this step.
- Alternative to steps 5-6: 7,8-Dihydroneopterin 3'-triphosphate => 7,8-Dihydroneopterin. 7,8-Dihydroneopterin 3'-triphosphate + 3 H2O <=> 7,8-Dihydroneopterin + 3 Orthophosphate (R04620, EC 3.1.3.1). Catalysed by alkaline phosphatase: H9K75_08095, H9K75_08100.
7. 7,8-Dihydroneopterin => 6-(Hydroxymethyl)-7,8-dihydropterin. 7,8-Dihydroneopterin <=> Glycolaldehyde + 6-(Hydroxymethyl)-7,8-dihydropterin (R03504, EC 4.1.2.25). Catalysed by 7,8-dihydroneopterin aldolase/epimerase/oxygenase: H9K75_09295.
8. 6-(Hydroxymethyl)-7,8-dihydropterin => 6-Hydroxymethyl-7,8-dihydropterin diphosphate. ATP + 6-(Hydroxymethyl)-7,8-dihydropterin <=> AMP + 6-Hydroxymethyl-7,8-dihydropterin diphosphate (R03503, EC 2.7.6.3). Catalysed by 2-amino-4-hydroxy-6-hydroxymethyldihydropteridine diphosphokinase: folK (H9K75_06325).
9. From the product of step 7: 6-(Hydroxymethyl)-7,8-dihydropterin => Dihydropteroate. 6-(Hydroxymethyl)-7,8-dihydropterin + 4-Aminobenzoate <=> Dihydropteroate + H2O (R03066, EC 2.5.1.15). Catalysed by dihydropteroate synthase: folP (H9K75_03685).
10. From the product of step 8: 6-Hydroxymethyl-7,8-dihydropterin diphosphate => Dihydropteroate. 6-Hydroxymethyl-7,8-dihydropterin diphosphate + 4-Aminobenzoate <=> Diphosphate + Dihydropteroate (R03067, EC 2.5.1.15). Catalysed by dihydropteroate synthase: folP.
11. Dihydropteroate => Dihydrofolate. ATP + Dihydropteroate + L-Glutamate <=> ADP + Orthophosphate + Dihydrofolate (R02237, EC 6.3.2.12, 6.3.2.17). Catalysed by dihydrofolate synthase / folylpolyglutamate synthase: folC (H9K75_04250).
12. Dihydrofolate <=> Tetrahydrofolate. Tetrahydrofolate + NAD+ <=> Dihydrofolate + NADH + H+ (R00936, EC 1.5.1.3). Catalysed by dihydrofolate reductase: H9K75_19290. Alternatively: Tetrahydrofolate + NADP+ <=> Dihydrofolate + NADPH + H+ (R00939, EC 1.5.1.3). Catalysed by dihydrofolate reductase: H9K75_19290.

Coenzyme A biosynthesis, pantothenate => CoA (module M00120, complete in this genome):
1. Pantothenate => D-4'-Phosphopantothenate. ATP + Pantothenate <=> ADP + D-4'-Phosphopantothenate (R03018, EC 2.7.1.33). Catalysed by type I pantothenate kinase: H9K75_00105.
2. D-4'-Phosphopantothenate => (R)-4'-Phosphopantothenoyl-L-cysteine. CTP + D-4'-Phosphopantothenate + L-Cysteine <=> CMP + Diphosphate + (R)-4'-Phosphopantothenoyl-L-cysteine (R04231, EC 6.3.2.5). Catalysed by phosphopantothenoylcysteine decarboxylase / phosphopantothenate---cysteine ligase: coaBC (H9K75_18795).
3. (R)-4'-Phosphopantothenoyl-L-cysteine => Pantetheine 4'-phosphate. (R)-4'-Phosphopantothenoyl-L-cysteine <=> Pantetheine 4'-phosphate + CO2 (R03269, EC 4.1.1.36). Catalysed by phosphopantothenoylcysteine decarboxylase / phosphopantothenate---cysteine ligase: coaBC.
4. Pantetheine 4'-phosphate => Dephospho-CoA. ATP + Pantetheine 4'-phosphate <=> Diphosphate + Dephospho-CoA (R03035, EC 2.7.7.3). Catalysed by pantetheine-phosphate adenylyltransferase: coaD (H9K75_17100).
5. Dephospho-CoA => CoA. ATP + Dephospho-CoA <=> ADP + CoA (R00130, EC 2.7.1.24). Catalysed by dephospho-CoA kinase: H9K75_07220.

Adenine ribonucleotide biosynthesis, IMP => ADP,ATP (module M00049, complete in this genome):
1. IMP => N6-(1,2-Dicarboxyethyl)-AMP. GTP + IMP + L-Aspartate <=> GDP + Orthophosphate + N6-(1,2-Dicarboxyethyl)-AMP (R01135, EC 6.3.4.4). Catalysed by adenylosuccinate synthase: H9K75_19125.
2. N6-(1,2-Dicarboxyethyl)-AMP => AMP. N6-(1,2-Dicarboxyethyl)-AMP <=> Fumarate + AMP (R01083, EC 4.3.2.2). Catalysed by adenylosuccinate lyase: purB (H9K75_14635).
3. AMP => ADP. ATP + AMP <=> 2 ADP (R00127, EC 2.7.4.3). Catalysed by adenylate kinase: adk (H9K75_00145), H9K75_21230.
4. ADP => ATP. ATP + NDP <=> ADP + Nucleoside triphosphate (R00331, EC 2.7.4.6). Catalysed by nucleoside-diphosphate kinase: ndk (H9K75_19055).

Glutathione biosynthesis, glutamate => glutathione (module M00118, complete in this genome):
1. L-Glutamate => gamma-L-Glutamyl-L-cysteine. ATP + L-Glutamate + L-Cysteine <=> ADP + Orthophosphate + gamma-L-Glutamyl-L-cysteine (R00894, EC 6.3.2.2). Catalysed by glutamate---cysteine ligase: H9K75_04935.
2. gamma-L-Glutamyl-L-cysteine => Glutathione. ATP + gamma-L-Glutamyl-L-cysteine + Glycine <=> ADP + Orthophosphate + Glutathione (R00497, EC 6.3.2.3). Catalysed by glutathione synthase: gshB (H9K75_15340).

Heme biosynthesis, plants and bacteria, glutamate => heme (module M00121, partly present):
1. L-Glutamate => L-Glutamyl-tRNA(Glu). tRNA(Glu) + L-Glutamate + ATP <=> L-Glutamyl-tRNA(Glu) + Diphosphate + AMP (R05578, EC 6.1.1.17). Catalysed by glutamyl-tRNA synthetase: H9K75_04225.
2. L-Glutamyl-tRNA(Glu) => (S)-4-Amino-5-oxopentanoate. L-Glutamyl-tRNA(Glu) + NADPH + H+ <=> (S)-4-Amino-5-oxopentanoate + tRNA(Glu) + NADP+ (R04109, EC 1.2.1.70). Catalysed by glutamyl-tRNA reductase: H9K75_18195.
3. (S)-4-Amino-5-oxopentanoate => 5-Aminolevulinate. 5-Aminolevulinate <=> (S)-4-Amino-5-oxopentanoate (R02272, EC 5.4.3.8). Catalysed by glutamate-1-semialdehyde 2,1-aminomutase: H9K75_05720, hemL (H9K75_16700).
4. 5-Aminolevulinate => Porphobilinogen. 2 5-Aminolevulinate <=> Porphobilinogen + 2 H2O (R00036, EC 4.2.1.24). Catalysed by porphobilinogen synthase: hemB (H9K75_11765).
5. Porphobilinogen => Hydroxymethylbilane. 4 Porphobilinogen + H2O <=> Hydroxymethylbilane + 4 Ammonia (R00084, EC 2.5.1.61). Catalysed by hydroxymethylbilane synthase: hemC (H9K75_05810).
6. Hydroxymethylbilane => Uroporphyrinogen III. Hydroxymethylbilane <=> Uroporphyrinogen III + H2O (R03165, EC 4.2.1.75). Catalysed by uroporphyrinogen-III synthase: H9K75_05815.
7. Uroporphyrinogen III => Coproporphyrinogen III. Uroporphyrinogen III <=> Coproporphyrinogen III + 4 CO2 (R03197, EC 4.1.1.37). Catalysed by uroporphyrinogen decarboxylase: H9K75_15775.
8. Coproporphyrinogen III => Protoporphyrinogen IX. Coproporphyrinogen III + Oxygen <=> Protoporphyrinogen IX + 2 CO2 + 2 H2O (R03220, EC 1.3.3.3). Catalysed by coproporphyrinogen III oxidase: hemF (H9K75_00810). Alternatively: Coproporphyrinogen III + 2 S-Adenosyl-L-methionine <=> Protoporphyrinogen IX + 2 CO2 + 2 L-Methionine + 2 5'-Deoxyadenosine (R06895, EC 1.3.98.3). Catalysed by oxygen-independent coproporphyrinogen III oxidase: hemN (H9K75_20515).
9. Protoporphyrinogen IX => Protoporphyrin. Protoporphyrinogen IX + 3 Acceptor <=> Protoporphyrin + 3 Reduced acceptor (R12605, EC 1.3.99.-). Catalysed by protoporphyrinogen IX oxidase: H9K75_11755.
10. Protoporphyrin => Heme. Reaction R00310. No gene is listed for this step.

Pimeloyl-ACP biosynthesis, BioC-BioH pathway, malonyl-ACP => pimeloyl-ACP (module M00572, partly present):
1. Malonyl-[acyl-carrier protein] => Malonyl-[acp] methyl ester. S-Adenosyl-L-methionine + Malonyl-[acyl-carrier protein] <=> S-Adenosyl-L-homocysteine + Malonyl-[acp] methyl ester (R09543, EC 2.1.1.197). Catalysed by malonyl-CoA O-methyltransferase: H9K75_16960.
2. Malonyl-[acp] methyl ester => 3-Ketoglutaryl-[acp] methyl ester. Malonyl-[acp] methyl ester + Malonyl-[acyl-carrier protein] <=> 3-Ketoglutaryl-[acp] methyl ester + CO2 + Acyl-carrier protein (R10115, EC 2.3.1.179, 2.3.1.41). Catalysed by 3-oxoacyl-[acyl-carrier-protein] synthase I: H9K75_04470, fabB (H9K75_09075); 3-oxoacyl-[acyl-carrier-protein] synthase II: fabF (H9K75_16225).
3. 3-Ketoglutaryl-[acp] methyl ester => 3-Hydroxyglutaryl-[acp] methyl ester. 3-Ketoglutaryl-[acp] methyl ester + NADPH + H+ <=> 3-Hydroxyglutaryl-[acp] methyl ester + NADP+ (R10116, EC 1.1.1.100). Catalysed by 3-oxoacyl-[acyl-carrier protein] reductase: H9K75_04365, fabG (H9K75_04460), H9K75_17765.
4. 3-Hydroxyglutaryl-[acp] methyl ester => Enoylglutaryl-[acp] methyl ester. 3-Hydroxyglutaryl-[acp] methyl ester <=> Enoylglutaryl-[acp] methyl ester + H2O (R10117, EC 4.2.1.59). Catalysed by 3-hydroxyacyl-[acyl-carrier-protein] dehydratase: fabZ (H9K75_21565).
5. Enoylglutaryl-[acp] methyl ester => Glutaryl-[acp] methyl ester. Enoylglutaryl-[acp] methyl ester + NADPH + H+ <=> Glutaryl-[acp] methyl ester + NADP+ (R10118, EC 1.3.1.10). Catalysed by enoyl-[acyl-carrier protein] reductase I: fabI (H9K75_03025).
6. Glutaryl-[acp] methyl ester => 3-Ketopimeloyl-[acp] methyl ester. Glutaryl-[acp] methyl ester + Malonyl-[acyl-carrier protein] <=> 3-Ketopimeloyl-[acp] methyl ester + CO2 + Acyl-carrier protein (R10119, EC 2.3.1.179, 2.3.1.41). Catalysed by 3-oxoacyl-[acyl-carrier-protein] synthase I: H9K75_04470, fabB; 3-oxoacyl-[acyl-carrier-protein] synthase II: fabF.
7. 3-Ketopimeloyl-[acp] methyl ester => 3-Hydroxypimeloyl-[acp] methyl ester. 3-Ketopimeloyl-[acp] methyl ester + NADPH + H+ <=> 3-Hydroxypimeloyl-[acp] methyl ester + NADP+ (R10120, EC 1.1.1.100). Catalysed by 3-oxoacyl-[acyl-carrier protein] reductase: H9K75_04365, fabG, H9K75_17765.
8. 3-Hydroxypimeloyl-[acp] methyl ester => Enoylpimeloyl-[acp] methyl ester. 3-Hydroxypimeloyl-[acp] methyl ester <=> Enoylpimeloyl-[acp] methyl ester + H2O (R10121, EC 4.2.1.59). Catalysed by 3-hydroxyacyl-[acyl-carrier-protein] dehydratase: fabZ.
9. Enoylpimeloyl-[acp] methyl ester => Pimeloyl-[acyl-carrier protein] methyl ester. Enoylpimeloyl-[acp] methyl ester + NADPH + H+ <=> Pimeloyl-[acyl-carrier protein] methyl ester + NADP+ (R10122, EC 1.3.1.10). Catalysed by enoyl-[acyl-carrier protein] reductase I: fabI.
10. Pimeloyl-[acyl-carrier protein] methyl ester => Pimeloyl-[acyl-carrier protein]. Reaction R09725. No gene is listed for this step.

Cobalamin biosynthesis, cobyrinate a,c-diamide => cobalamin (module M00122, partly present):
1. Cob(II)yrinate a,c diamide => Adenosyl cobyrinate a,c diamide. 2 ATP + 2 Cob(II)yrinate a,c diamide + [Reduced NADPH---hemoprotein reductase] <=> 2 Triphosphate + 2 Adenosyl cobyrinate a,c diamide + [Oxidized NADPH---hemoprotein reductase] (R12184, EC 2.5.1.17). Catalysed by cob(I)alamin adenosyltransferase: H9K75_13095; cob(I)alamin adenosyltransferase: cobO (H9K75_20560).
2. Adenosyl cobyrinate a,c diamide => Adenosyl cobyrinate hexaamide. Adenosyl cobyrinate a,c diamide + 4 L-Glutamine + 4 ATP + 4 H2O <=> Adenosyl cobyrinate hexaamide + 4 L-Glutamate + 4 Orthophosphate + 4 ADP (R05225, EC 6.3.5.10). Catalysed by adenosylcobyric acid synthase: H9K75_20575.
3. Adenosyl cobyrinate hexaamide => Adenosyl cobinamide. ATP + Adenosyl cobyrinate hexaamide + (R)-1-Aminopropan-2-ol <=> ADP + Orthophosphate + Adenosyl cobinamide (R07302, EC 6.3.1.10). Catalysed by adenosylcobinamide-phosphate synthase: H9K75_07550, cobD (H9K75_20565).
4. Adenosyl cobinamide => Adenosyl cobinamide phosphate. Adenosyl cobinamide + ATP <=> Adenosyl cobinamide phosphate + ADP (R05221, EC 2.7.1.156). Catalysed by adenosylcobinamide kinase / adenosylcobinamide-phosphate guanylyltransferase: H9K75_20540. Alternatively: Adenosyl cobinamide + GTP <=> Adenosyl cobinamide phosphate + GDP (R06558, EC 2.7.1.156). Catalysed by adenosylcobinamide kinase / adenosylcobinamide-phosphate guanylyltransferase: H9K75_20540.
- Alternative to steps 3-4: Adenosyl cobyrinate hexaamide => Adenosyl cobinamide phosphate. Adenosyl cobyrinate hexaamide + D-1-Aminopropan-2-ol O-phosphate + ATP <=> Adenosyl cobinamide phosphate + ADP + Orthophosphate (R06529, EC 6.3.1.10). Catalysed by adenosylcobinamide-phosphate synthase: H9K75_07550, cobD.
5. Adenosyl cobinamide phosphate => Adenosine-GDP-cobinamide. Adenosyl cobinamide phosphate + GTP <=> Adenosine-GDP-cobinamide + Diphosphate (R05222, EC 2.7.7.62). Catalysed by adenosylcobinamide kinase / adenosylcobinamide-phosphate guanylyltransferase: H9K75_20540.
6. New starting compound: Dimethylbenzimidazole => N1-(5-Phospho-alpha-D-ribosyl)-5,6-dimethylbenzimidazole. Nicotinate D-ribonucleotide + Dimethylbenzimidazole <=> Nicotinate + N1-(5-Phospho-alpha-D-ribosyl)-5,6-dimethylbenzimidazole + H+ (R04148, EC 2.4.2.21). Catalysed by nicotinate-nucleotide--dimethylbenzimidazole phosphoribosyltransferase: cobT (H9K75_20580).
7. N1-(5-Phospho-alpha-D-ribosyl)-5,6-dimethylbenzimidazole => alpha-Ribazole. Reaction R04594. No gene is listed for this step.
8. Adenosine-GDP-cobinamide + alpha-Ribazole => Cobamide coenzyme. Reaction R05223. No gene is listed for this step.

Cobalamin biosynthesis, aerobic, uroporphyrinogen III => precorrin 2 => cobyrinate a,c-diamide (module M00925, partly present):
1. Uroporphyrinogen III => Precorrin 2. 2 S-Adenosyl-L-methionine + Uroporphyrinogen III <=> 2 S-Adenosyl-L-homocysteine + Precorrin 2 (R03194, EC 2.1.1.107). Catalysed by uroporphyrin-III C-methyltransferase: cobA (H9K75_05340), cobA (H9K75_13370); uroporphyrin-III C-methyltransferase: H9K75_05820.
2. Precorrin 2 => Precorrin 3A. S-Adenosyl-L-methionine + Precorrin 2 <=> S-Adenosyl-L-homocysteine + Precorrin 3A + H+ (R03948, EC 2.1.1.130). Catalysed by precorrin-2/cobalt-factor-2 C20-methyltransferase: cobI (H9K75_21145).
3. Precorrin 3A => Precorrin 3B. Precorrin 3A + Oxygen + NADH + H+ <=> Precorrin 3B + NAD+ + H2O (R05217, EC 1.14.13.83). Catalysed by precorrin-3B synthase: H9K75_21135.
4. Precorrin 3B => Precorrin 4. S-Adenosyl-L-methionine + Precorrin 3B <=> S-Adenosyl-L-homocysteine + Precorrin 4 (R05180, EC 2.1.1.131). Catalysed by precorrin-3B C17-methyltransferase / cobalt-factor III methyltransferase: cobJ (H9K75_21150).
5. Precorrin 4 => Precorrin 5. Reaction R05181. No gene is listed for this step.
6. Precorrin 5 => Precorrin 6X. Precorrin 6X + Acetate + S-Adenosyl-L-homocysteine <=> Precorrin 5 + S-Adenosyl-L-methionine + H2O (R05219, EC 2.1.1.152). Catalysed by precorrin-6A synthase: H9K75_21175.
7. Precorrin 6X => Precorrin 6Y. Precorrin 6Y + NADP+ <=> Precorrin 6X + NADPH + H+ (R05150, EC 1.3.1.54). Catalysed by precorrin-6A/cobalt-precorrin-6A reductase: H9K75_21155.
8. Precorrin 6Y => Precorrin 8X. Reaction R05149. No gene is listed for this step.
9. Precorrin 8X => Hydrogenobyrinate. Reaction R05177. No gene is listed for this step.
10. Hydrogenobyrinate => Hydrogenobyrinate a,c diamide. Hydrogenobyrinate + 2 L-Glutamine + 2 ATP + 2 H2O <=> Hydrogenobyrinate a,c diamide + 2 Orthophosphate + 2 L-Glutamate + 2 ADP (R05224, EC 6.3.5.9). Catalysed by cobyrinic acid a,c-diamide synthase: H9K75_21900.
11. Hydrogenobyrinate a,c diamide => Cob(II)yrinate a,c diamide. Hydrogenobyrinate a,c diamide + Cobalt ion + ATP + H2O <=> Cob(II)yrinate a,c diamide + Orthophosphate + ADP + H+ (R05227, EC 6.6.1.2). Catalysed by cobaltochelatase CobS: H9K75_08015; cobaltochelatase CobT: H9K75_08020.

Riboflavin biosynthesis, plants and bacteria, GTP => riboflavin/FMN/FAD (module M00125, partly present):
1. GTP => 2,5-Diamino-6-(5-phospho-D-ribosylamino)pyrimidin-4(3H)-one. GTP + 4 H2O <=> Formate + 2,5-Diamino-6-(5-phospho-D-ribosylamino)pyrimidin-4(3H)-one + 2 Orthophosphate (R00425, EC 3.5.4.25). Catalysed by 3,4-dihydroxy 2-butanone 4-phosphate synthase / GTP cyclohydrolase II: ribB (H9K75_04960).
2. 2,5-Diamino-6-(5-phospho-D-ribosylamino)pyrimidin-4(3H)-one => 5-Amino-6-(5'-phosphoribosylamino)uracil. 2,5-Diamino-6-(5-phospho-D-ribosylamino)pyrimidin-4(3H)-one + H2O <=> 5-Amino-6-(5'-phosphoribosylamino)uracil + Ammonia (R03459, EC 3.5.4.26). Catalysed by diaminohydroxyphosphoribosylaminopyrimidine deaminase / 5-amino-6-(5-phosphoribosylamino)uracil reductase: ribD (H9K75_13245).
3. 5-Amino-6-(5'-phosphoribosylamino)uracil => 5-Amino-6-(5'-phospho-D-ribitylamino)uracil. 5-Amino-6-(5'-phospho-D-ribitylamino)uracil + NADP+ <=> 5-Amino-6-(5'-phosphoribosylamino)uracil + NADPH + H+ (R03458, EC 1.1.1.193). Catalysed by diaminohydroxyphosphoribosylaminopyrimidine deaminase / 5-amino-6-(5-phosphoribosylamino)uracil reductase: ribD.
4. 5-Amino-6-(5'-phospho-D-ribitylamino)uracil => 5-Amino-6-(1-D-ribitylamino)uracil. 5-Amino-6-(5'-phospho-D-ribitylamino)uracil + H2O <=> 5-Amino-6-(1-D-ribitylamino)uracil + Orthophosphate (R07280, EC 3.1.3.104). Catalysed by FMN hydrolase / 5-amino-6-(5-phospho-D-ribitylamino)uracil phosphatase: H9K75_21860.
5. New starting compound: D-Ribulose 5-phosphate => L-3,4-Dihydroxybutan-2-one 4-phosphate. D-Ribulose 5-phosphate <=> L-3,4-Dihydroxybutan-2-one 4-phosphate + Formate (R07281, EC 4.1.99.12). Catalysed by 3,4-dihydroxy 2-butanone 4-phosphate synthase / GTP cyclohydrolase II: ribB.
6. 5-Amino-6-(1-D-ribitylamino)uracil + L-3,4-Dihydroxybutan-2-one 4-phosphate => 6,7-Dimethyl-8-(D-ribityl)lumazine. 5-Amino-6-(1-D-ribitylamino)uracil + L-3,4-Dihydroxybutan-2-one 4-phosphate <=> 6,7-Dimethyl-8-(D-ribityl)lumazine + 2 H2O + Orthophosphate (R04457, EC 2.5.1.78). Catalysed by 6,7-dimethyl-8-ribityllumazine synthase: H9K75_04965, H9K75_07655.
7. 6,7-Dimethyl-8-(D-ribityl)lumazine => Riboflavin. 2 6,7-Dimethyl-8-(D-ribityl)lumazine <=> Riboflavin + 5-Amino-6-(1-D-ribitylamino)uracil (R00066, EC 2.5.1.9). Catalysed by riboflavin synthase: H9K75_14110.
8. Riboflavin => FMN. Reaction R00549. No gene is listed for this step.
9. FMN => FAD. Reaction R00161. No gene is listed for this step.

Cobalamin biosynthesis, anaerobic, uroporphyrinogen III => sirohydrochlorin => cobyrinate a,c-diamide (module M00924, partly present):
1. Uroporphyrinogen III => Precorrin 2. Reaction R03194 (cobA, H9K75_05820), as in step 1 of module M00925.
2. Precorrin 2 => Sirohydrochlorin. Reaction R03947. No gene is listed for this step.
3. Sirohydrochlorin => Cobalt-sirohydrochlorin. Sirohydrochlorin + Cobalt ion <=> Cobalt-sirohydrochlorin + 2 H+ (R05807, EC 4.99.1.3). Catalysed by sirohydrochlorin cobaltochelatase: H9K75_00965.
4. Cobalt-sirohydrochlorin => Cobalt-factor III. Cobalt-sirohydrochlorin + S-Adenosyl-L-methionine <=> Cobalt-factor III + S-Adenosyl-L-homocysteine (R05808, EC 2.1.1.151). Catalysed by precorrin-2/cobalt-factor-2 C20-methyltransferase: cobI.
5. Cobalt-factor III => Cobalt-precorrin 4. S-Adenosyl-L-methionine + Cobalt-factor III + Reduced acceptor <=> S-Adenosyl-L-homocysteine + Cobalt-precorrin 4 + Acceptor (R11580, EC 2.1.1.272). Catalysed by precorrin-3B C17-methyltransferase / cobalt-factor III methyltransferase: cobJ.
6. Cobalt-precorrin 4 => Cobalt-precorrin 5A. Reaction R05810. No gene is listed for this step.
7. Cobalt-precorrin 5A => Cobalt-precorrin 5B. Cobalt-precorrin 5A + H2O <=> Cobalt-precorrin 5B + Acetaldehyde (R07772, EC 3.7.1.12). Catalysed by cobalt-precorrin 5A hydrolase: H9K75_21165.
8. Cobalt-precorrin 5B => Cobalt-precorrin 6. Reaction R07773. No gene is listed for this step.
9. Cobalt-precorrin 6 => Cobalt-dihydro-precorrin 6. Cobalt-precorrin 6 + NADH + H+ <=> Cobalt-dihydro-precorrin 6 + NAD+ (R05812, EC 1.3.1.106). Catalysed by precorrin-6A/cobalt-precorrin-6A reductase: H9K75_21155.
10. Cobalt-dihydro-precorrin 6 => Cobalt-precorrin 7. Reaction R07774. No gene is listed for this step.
11. Cobalt-precorrin 7 => Cobalt-precorrin 8. Reaction R07775. No gene is listed for this step.
12. Cobalt-precorrin 8 => Cobyrinate. Reaction R05814. No gene is listed for this step.
13. Cobyrinate => Cob(II)yrinate a,c diamide. Cobyrinate + 2 L-Glutamine + 2 ATP + 2 H2O <=> Cob(II)yrinate a,c diamide + 2 L-Glutamate + 2 ADP + 2 Orthophosphate (R05815, EC 6.3.5.11). Catalysed by cobyrinic acid a,c-diamide synthase: H9K75_21900.

De novo pyrimidine biosynthesis, glutamine (+ PRPP) => UMP (module M00051, partly present):
1. L-Glutamine => Carbamoyl phosphate. 2 ATP + L-Glutamine + HCO3- + H2O <=> 2 ADP + Orthophosphate + L-Glutamate + Carbamoyl phosphate (R00575, EC 6.3.5.5). Catalysed by carbamoyl-phosphate synthase large subunit: carB (H9K75_03725); carbamoyl-phosphate synthase small subunit: carA (H9K75_03730).
2. Carbamoyl phosphate => N-Carbamoyl-L-aspartate. Reaction R01397. No gene is listed for this step.
3. N-Carbamoyl-L-aspartate => (S)-Dihydroorotate. (S)-Dihydroorotate + H2O <=> N-Carbamoyl-L-aspartate (R01993, EC 3.5.2.3). Catalysed by dihydroorotase: pyrC (H9K75_16090).
4. (S)-Dihydroorotate => Orotate. (S)-Dihydroorotate + Quinone <=> Orotate + Hydroquinone (R01868, EC 1.3.5.2). Catalysed by dihydroorotate dehydrogenase: H9K75_01295.
5. Orotate + 5-Phospho-alpha-D-ribose 1-diphosphate => Orotidine 5'-phosphate. Orotidine 5'-phosphate + Diphosphate <=> Orotate + 5-Phospho-alpha-D-ribose 1-diphosphate (R01870, EC 2.4.2.10). Catalysed by orotate phosphoribosyltransferase: pyrE (H9K75_11960).
6. Orotidine 5'-phosphate => UMP. Orotidine 5'-phosphate <=> UMP + CO2 (R00965, EC 4.1.1.23). Catalysed by orotidine-5'-phosphate decarboxylase: pyrF (H9K75_14460).

Pyridoxal phosphate biosynthesis, erythrose-4P => pyridoxal-P (module M00124, partly present):
1. D-Erythrose 4-phosphate <=> 4-Phospho-D-erythronate. Reaction R01825. No gene is listed for this step.
2. 4-Phospho-D-erythronate <=> 2-Oxo-3-hydroxy-4-phosphobutanoate. Reaction R04210. No gene is listed for this step.
3. 2-Oxo-3-hydroxy-4-phosphobutanoate <=> O-Phospho-4-hydroxy-L-threonine. O-Phospho-4-hydroxy-L-threonine + 2-Oxoglutarate <=> 2-Oxo-3-hydroxy-4-phosphobutanoate + L-Glutamate (R05085, EC 2.6.1.52). Catalysed by phosphoserine aminotransferase: serC (H9K75_04025).
4. O-Phospho-4-hydroxy-L-threonine => 2-Amino-3-oxo-4-phosphonooxybutyrate. O-Phospho-4-hydroxy-L-threonine + NAD+ <=> 2-Amino-3-oxo-4-phosphonooxybutyrate + NADH + H+ (R05681, EC 1.1.1.262). Catalysed by 4-hydroxythreonine-4-phosphate dehydrogenase: pdxA (H9K75_07295).
5. 2-Amino-3-oxo-4-phosphonooxybutyrate => 3-Amino-2-oxopropyl phosphate. 2-Amino-3-oxo-4-phosphonooxybutyrate <=> 3-Amino-2-oxopropyl phosphate + CO2 (R07406, EC 1.1.1.262). Catalysed by 4-hydroxythreonine-4-phosphate dehydrogenase: pdxA.
6. 3-Amino-2-oxopropyl phosphate => Pyridoxine phosphate. 3-Amino-2-oxopropyl phosphate + 1-Deoxy-D-xylulose 5-phosphate <=> Pyridoxine phosphate + Orthophosphate + 2 H2O (R05838, EC 2.6.99.2). Catalysed by pyridoxine 5-phosphate synthase: H9K75_18050.
7. Pyridoxine phosphate => Pyridoxal phosphate. Pyridoxine phosphate + Oxygen <=> Hydrogen peroxide + Pyridoxal phosphate (R00278, EC 1.4.3.5). Catalysed by pyridoxamine 5'-phosphate oxidase: pdxH (H9K75_01640).

Thiamine biosynthesis, prokaryotes, AIR (+ DXP/glycine) => TMP/TPP (module M00895, partly present):
1. Sulfur-carrier protein => Adenylyl-[sulfur-carrier protein]. Reaction R07459. No gene is listed for this step.
2. Adenylyl-[sulfur-carrier protein] => Thiocarboxy-[sulfur-carrier protein]. Reaction R07461. No gene is listed for this step.
3. New starting compound: Glycine => Iminoglycine. Glycine + Oxygen <=> Iminoglycine + Hydrogen peroxide (R07463, EC 1.4.3.19). Catalysed by glycine oxidase: thiO (H9K75_02560).
4. 1-Deoxy-D-xylulose 5-phosphate + Iminoglycine + Thiocarboxy-[sulfur-carrier protein] => 2-[(2R,5Z)-2-Carboxy-4-methylthiazol-5(2H)-ylidene]ethyl phosphate. Reaction R10247. No gene is listed for this step.
5. 2-[(2R,5Z)-2-Carboxy-4-methylthiazol-5(2H)-ylidene]ethyl phosphate => 2-(2-Carboxy-4-methylthiazol-5-yl)ethyl phosphate. Reaction R09977. No gene is listed for this step.
6. New starting compound: Aminoimidazole ribotide => 4-Amino-2-methyl-5-(phosphooxymethyl)pyrimidine. Aminoimidazole ribotide + S-Adenosyl-L-methionine <=> 4-Amino-2-methyl-5-(phosphooxymethyl)pyrimidine + 5'-Deoxyadenosine + L-Methionine + Formate + CO (R03472, EC 4.1.99.17). Catalysed by phosphomethylpyrimidine synthase: thiC (H9K75_16355).
7. 4-Amino-2-methyl-5-(phosphooxymethyl)pyrimidine => 4-Amino-5-hydroxymethyl-2-methylpyrimidine diphosphate. ATP + 4-Amino-2-methyl-5-(phosphooxymethyl)pyrimidine <=> ADP + 4-Amino-5-hydroxymethyl-2-methylpyrimidine diphosphate (R04509, EC 2.7.4.7). Catalysed by hydroxymethylpyrimidine/phosphomethylpyrimidine kinase: thiD (H9K75_02555), H9K75_16705.
8. 4-Amino-5-hydroxymethyl-2-methylpyrimidine diphosphate + 2-(2-Carboxy-4-methylthiazol-5-yl)ethyl phosphate => Thiamin monophosphate. 4-Amino-5-hydroxymethyl-2-methylpyrimidine diphosphate + 2-(2-Carboxy-4-methylthiazol-5-yl)ethyl phosphate <=> Thiamin monophosphate + Diphosphate + CO2 (R10712, EC 2.5.1.3). Catalysed by thiamine-phosphate pyrophosphorylase: H9K75_02575.
9. Thiamin monophosphate => Thiamin diphosphate. ATP + Thiamin monophosphate <=> ADP + Thiamin diphosphate (R00617, EC 2.7.4.16). Catalysed by thiamine-monophosphate kinase: thiL (H9K75_10980).

Pantothenate biosynthesis, valine/L-aspartate => pantothenate (module M00119, partly present):
1. L-Valine <=> 3-Methyl-2-oxobutanoic acid. L-Valine + 2-Oxoglutarate <=> 3-Methyl-2-oxobutanoic acid + L-Glutamate (R01214, EC 2.6.1.42). Catalysed by branched-chain amino acid aminotransferase: H9K75_12135.
2. 3-Methyl-2-oxobutanoic acid => 2-Dehydropantoate. 5,10-Methylenetetrahydrofolate + 3-Methyl-2-oxobutanoic acid + H2O <=> Tetrahydrofolate + 2-Dehydropantoate (R01226, EC 2.1.2.11). Catalysed by 3-methyl-2-oxobutanoate hydroxymethyltransferase: panB (H9K75_17195).
3. 2-Dehydropantoate => (R)-Pantoate. (R)-Pantoate + NADP+ <=> 2-Dehydropantoate + NADPH + H+ (R02472, EC 1.1.1.169). Catalysed by 2-dehydropantoate 2-reductase: H9K75_02110, H9K75_05740.
4. New starting compound: L-Aspartate => beta-Alanine. Reaction R00489. No gene is listed for this step.
5. (R)-Pantoate + beta-Alanine => Pantothenate. ATP + (R)-Pantoate + beta-Alanine <=> AMP + Diphosphate + Pantothenate (R02473, EC 6.3.2.1). Catalysed by pantoate--beta-alanine ligase: H9K75_17190.

Pyrimidine ribonucleotide biosynthesis, UMP => UDP/UTP,CDP/CTP (module M00052, partly present):
1. UMP <=> UDP. ATP + UMP <=> ADP + UDP (R00158, EC 2.7.4.22). Catalysed by uridylate kinase: H9K75_21520.
2. UDP <=> UTP. ATP + UDP <=> ADP + UTP (R00156, EC 2.7.4.6). Catalysed by nucleoside-diphosphate kinase: ndk.
3. UTP => CTP. Reaction R00571 or R00573. No gene is listed for this step.
4. CTP <=> CDP. ATP + CDP <=> ADP + CTP (R00570, EC 2.7.4.6). Catalysed by nucleoside-diphosphate kinase: ndk.

NAD biosynthesis, aspartate => quinolinate => NAD (module M00115, partly present):
1. L-Aspartate => Iminoaspartate. Reaction R00481 or R07410 or R07407. No gene is listed for this step.
2. Iminoaspartate => Quinolinate. Quinolinate + 2 H2O + Orthophosphate <=> Iminoaspartate + Glycerone phosphate (R04292, EC 2.5.1.72). Catalysed by quinolinate synthase: nadA (H9K75_02600).
3. Quinolinate => Nicotinate D-ribonucleotide. Nicotinate D-ribonucleotide + Diphosphate + CO2 <=> Quinolinate + 5-Phospho-alpha-D-ribose 1-diphosphate (R03348, EC 2.4.2.19). Catalysed by nicotinate-nucleotide pyrophosphorylase (carboxylating): H9K75_16645.
4. Nicotinate D-ribonucleotide => Deamino-NAD+. Reaction R03005. No gene is listed for this step.
5. Deamino-NAD+ => NAD+. ATP + Deamino-NAD+ + L-Glutamine + H2O <=> AMP + Diphosphate + NAD+ + L-Glutamate (R00257, EC 6.3.5.1). Catalysed by NAD+ synthase (glutamine-hydrolysing): H9K75_02685.

Lipoic acid biosynthesis, plants and bacteria, octanoyl-ACP => dihydrolipoyl-E2/H (module M00881, partly present):
1. Octanoyl-[acp] => [Lipoyl-carrier protein E2]-N6-octanoyl-L-lysine. Reaction R12427. No gene is listed for this step.
2. [Lipoyl-carrier protein E2]-N6-octanoyl-L-lysine => Enzyme N6-(dihydrolipoyl)lysine. [Lipoyl-carrier protein E2]-N6-octanoyl-L-lysine + [Fe-S] cluster scaffold protein carrying a [4Fe-4S]2+ cluster + 2 S-Adenosyl-L-methionine + 2 Reduced [2Fe-2S] ferredoxin + 8 H+ <=> Enzyme N6-(dihydrolipoyl)lysine + [Fe-S] cluster scaffold protein + 2 Hydrogen sulfide + 4 Fe2+ + 2 L-Methionine + 2 5'-Deoxyadenosine + 2 Oxidized [2Fe-2S] ferredoxin (R12423, EC 2.8.1.8). Catalysed by lipoyl synthase: lipA (H9K75_11605).
3. From the substrate of step 1: Octanoyl-[acp] => [Glycine cleavage system H]-N6-octanoyl-L-lysine. Reaction R12428. No gene is listed for this step.
4. [Glycine cleavage system H]-N6-octanoyl-L-lysine => Dihydrolipoylprotein. [Glycine cleavage system H]-N6-octanoyl-L-lysine + [Fe-S] cluster scaffold protein carrying a [4Fe-4S]2+ cluster + 2 S-Adenosyl-L-methionine + 2 Reduced [2Fe-2S] ferredoxin + 8 H+ <=> Dihydrolipoylprotein + [Fe-S] cluster scaffold protein + 2 Hydrogen sulfide + 4 Fe2+ + 2 L-Methionine + 2 5'-Deoxyadenosine + 2 Oxidized [2Fe-2S] ferredoxin (R12424, EC 2.8.1.8). Catalysed by lipoyl synthase: lipA.

Further reactions:
- Demethylmenaquinol => Menaquinol. Demethylmenaquinol + S-Adenosyl-L-methionine <=> Menaquinol + S-Adenosyl-L-homocysteine (R09736, EC 2.1.1.163). Catalysed by demethylmenaquinone methyltransferase / 2-methoxy-6-polyprenyl-1,4-benzoquinol methylase: ubiE (H9K75_18260).
- 4-Hydroxybenzoate + all-trans-Polyprenyl diphosphate => 4-Hydroxy-3-polyprenylbenzoate. all-trans-Polyprenyl diphosphate + 4-Hydroxybenzoate <=> 4-Hydroxy-3-polyprenylbenzoate + Diphosphate (R05000, EC 2.5.1.39). Catalysed by 4-hydroxybenzoate polyprenyltransferase: ubiA (H9K75_10040), H9K75_22155.
- 2-Methoxy-6-all-trans-polyprenyl-1,4-benzoquinol => 5-Methoxy-2-methyl-3-(all-trans-polyprenyl)benzene-1,4-diol. S-Adenosyl-L-methionine + 2-Methoxy-6-all-trans-polyprenyl-1,4-benzoquinol <=> S-Adenosyl-L-homocysteine + 5-Methoxy-2-methyl-3-(all-trans-polyprenyl)benzene-1,4-diol (R09737, EC 2.1.1.201). Catalysed by demethylmenaquinone methyltransferase / 2-methoxy-6-polyprenyl-1,4-benzoquinol methylase: ubiE.
- L-Formylkynurenine => L-Kynurenine. L-Formylkynurenine + H2O <=> Formate + L-Kynurenine (R01959, EC 3.5.1.9). Catalysed by arylformamidase: kynB (H9K75_06525).
- D-Glucose 1-phosphate => UDP-glucose. UTP + D-Glucose 1-phosphate <=> Diphosphate + UDP-glucose (R00289, EC 2.7.7.9). Catalysed by UTP--glucose-1-phosphate uridylyltransferase: galU (H9K75_05855).
- L-Gulonate => L-Gulono-1,4-lactone. L-Gulono-1,4-lactone + H2O <=> L-Gulonate (R02933, EC 3.1.1.17). Catalysed by gluconolactonase: H9K75_21350.
- Thiamin monophosphate => Thiamine. Thiamin monophosphate + H2O <=> Thiamine + Orthophosphate (R02135, EC 3.1.3.1). Catalysed by alkaline phosphatase: H9K75_08095, H9K75_08100.
- Dethiobiotin => Biotin. Dethiobiotin + Sulfur donor + 2 S-Adenosyl-L-methionine + 2 e- + 2 H+ <=> Biotin + 2 L-Methionine + 2 5'-Deoxyadenosine (R01078, EC 2.8.1.6). Catalysed by biotin synthase: bioB (H9K75_02170).
- GTP => (8S)-3',8-Cyclo-7,8-dihydroguanosine 5'-triphosphate. GTP + S-Adenosyl-L-methionine + Reduced acceptor <=> (8S)-3',8-Cyclo-7,8-dihydroguanosine 5'-triphosphate + 5'-Deoxyadenosine + L-Methionine + Acceptor (R09394, EC 4.1.99.22). Catalysed by GTP 3',8-cyclase: moaA (H9K75_03490).
- Precursor Z => Molybdopterin. Precursor Z + 2 Thiocarboxy-[sulfur-carrier protein] <=> Molybdopterin + 2 Sulfur-carrier protein (R09395, EC 2.8.1.12). Catalysed by molybdopterin synthase catalytic subunit: moaE (H9K75_07005).
- Adenylated molybdopterin => Molybdoenzyme molybdenum cofactor. Adenylated molybdopterin + Molybdate <=> Molybdoenzyme molybdenum cofactor + AMP + H2O (R09735, EC 2.10.1.1). Catalysed by molybdopterin molybdotransferase: H9K75_03500, H9K75_07035.
- 3-Aminopropanal => beta-Alanine. 3-Aminopropanal + NAD+ + H2O <=> beta-Alanine + NADH + H+ (R00904, EC 1.2.1.3). Catalysed by aldehyde dehydrogenase (NAD+): H9K75_03460.
- Tetrahydrofolate => 5,10-Methylenetetrahydrofolate. 5,10-Methylenetetrahydrofolate + Glycine + H2O <=> Tetrahydrofolate + L-Serine (R00945, EC 2.1.2.1). Catalysed by glycine hydroxymethyltransferase: H9K75_21945.
- Siroheme => 12,18-Didecarboxysiroheme. Siroheme <=> 12,18-Didecarboxysiroheme + 2 CO2 (R12000, EC 4.1.1.111). Catalysed by siroheme decarboxylase: H9K75_00875, H9K75_00880, H9K75_00885.
- Chorismate => 4-Amino-4-deoxychorismate. Chorismate + L-Glutamine <=> 4-Amino-4-deoxychorismate + L-Glutamate (R01716, EC 2.6.1.85). Catalysed by para-aminobenzoate synthetase / 4-amino-4-deoxychorismate lyase: H9K75_17200.
- 4-Amino-4-deoxychorismate => 4-Aminobenzoate. 4-Amino-4-deoxychorismate <=> 4-Aminobenzoate + Pyruvate (R05553, EC 4.1.3.38). Catalysed by para-aminobenzoate synthetase / 4-amino-4-deoxychorismate lyase: H9K75_17200.
- Heme O => Heme A. Heme O + H2O + 2 Acceptor <=> Heme A + 2 Reduced acceptor (R07412, EC 1.17.99.9). Catalysed by heme a synthase: H9K75_17020.
- GTP => 7,8-Dihydroneopterin 3'-triphosphate. GTP + H2O <=> 7,8-Dihydroneopterin 3'-triphosphate + Formate (R00424, EC 3.5.4.16). Catalysed by GTP cyclohydrolase IA: H9K75_18320.
- 4-Methyl-5-(2-phosphooxyethyl)thiazole + 4-Amino-5-hydroxymethyl-2-methylpyrimidine diphosphate => Thiamin monophosphate. 4-Amino-5-hydroxymethyl-2-methylpyrimidine diphosphate + 4-Methyl-5-(2-phosphooxyethyl)thiazole <=> Diphosphate + Thiamin monophosphate (R03223, EC 2.5.1.3). Catalysed by thiamine-phosphate pyrophosphorylase: H9K75_02575.
- Dihydrofolate <=> Folate. Dihydrofolate + NAD+ <=> Folate + NADH + H+ (R02235, EC 1.5.1.3). Catalysed by dihydrofolate reductase: H9K75_19290.
- Folate => Tetrahydrofolate. Tetrahydrofolate + 2 NAD+ <=> Folate + 2 NADH + 2 H+ (R00937, EC 1.5.1.3). Catalysed by dihydrofolate reductase: H9K75_19290.
- Tetrahydrofolate <=> THF-L-glutamate. ATP + Tetrahydrofolate + L-Glutamate <=> ADP + Orthophosphate + THF-L-glutamate (R00942, EC 6.3.2.17). Catalysed by dihydrofolate synthase / folylpolyglutamate synthase: folC.
- Folate => Tetrahydrofolate. Tetrahydrofolate + 2 NADP+ <=> Folate + 2 NADPH + 2 H+ (R00940, EC 1.5.1.3). Catalysed by dihydrofolate reductase: H9K75_19290.
- Dihydrofolate <=> Folate. Dihydrofolate + NADP+ <=> Folate + NADPH + H+ (R02236, EC 1.5.1.3). Catalysed by dihydrofolate reductase: H9K75_19290.
- 4-Amino-5-hydroxymethyl-2-methylpyrimidine => 4-Amino-2-methyl-5-(phosphooxymethyl)pyrimidine. ATP + 4-Amino-5-hydroxymethyl-2-methylpyrimidine <=> ADP + 4-Amino-2-methyl-5-(phosphooxymethyl)pyrimidine (R03471, EC 2.7.1.49). Catalysed by hydroxymethylpyrimidine/phosphomethylpyrimidine kinase: thiD, H9K75_16705.
- Enzyme N6-(dihydrolipoyl)lysine <=> Enzyme N6-(lipoyl)lysine. Enzyme N6-(dihydrolipoyl)lysine + NAD+ <=> Enzyme N6-(lipoyl)lysine + NADH + H+ (R07618, EC 1.8.1.4). Catalysed by dihydrolipoyl dehydrogenase: H9K75_00515, lpdA (H9K75_02910), lpdA (H9K75_19565).
- Pyridoxal <=> Pyridoxal phosphate. ATP + Pyridoxal <=> ADP + Pyridoxal phosphate (R00174, EC 2.7.1.35). Catalysed by pyridoxine kinase: pdxY (H9K75_18910).
- L-Methionine => S-Adenosyl-L-methionine. Orthophosphate + Diphosphate + S-Adenosyl-L-methionine <=> ATP + L-Methionine + H2O (R00177, EC 2.5.1.6). Catalysed by S-adenosylmethionine synthetase: H9K75_08215.
- Nicotinamide => Nicotinate. Nicotinamide + H2O <=> Nicotinate + Ammonia (R01268, EC 3.5.1.19). Catalysed by nicotinamidase/pyrazinamidase: H9K75_08235.
- Nicotinate => Nicotinate D-ribonucleotide. Nicotinate D-ribonucleotide + Diphosphate + ADP + Orthophosphate <=> Nicotinate + 5-Phospho-alpha-D-ribose 1-diphosphate + ATP + H2O + H+ (R01724, EC 6.3.4.21). Catalysed by nicotinate phosphoribosyltransferase: pncB (H9K75_04145), pncB (H9K75_08240).
- Cob(I)alamin => Cobamide coenzyme. ATP + Cob(I)alamin <=> Triphosphate + Cobamide coenzyme (R01492, EC 2.5.1.17). Catalysed by cob(I)alamin adenosyltransferase: H9K75_13095; cob(I)alamin adenosyltransferase: cobO.
- Pyridoxine <=> Pyridoxine phosphate. ATP + Pyridoxine <=> ADP + Pyridoxine phosphate (R01909, EC 2.7.1.35). Catalysed by pyridoxine kinase: pdxY.
- L-Cysteine => [Enzyme]-S-sulfanylcysteine. [Enzyme]-cysteine + L-Cysteine <=> [Enzyme]-S-sulfanylcysteine + L-Alanine (R07460, EC 2.8.1.7). Catalysed by cysteine desulfurase: H9K75_00590, H9K75_22145.
- Reduced FMN => Dimethylbenzimidazole. Reduced FMN + Oxygen <=> Dimethylbenzimidazole + D-Erythrose 4-phosphate + H2O (R09083, EC 1.13.11.79). Catalysed by 5,6-dimethylbenzimidazole synthase: bluB (H9K75_06245).
- 7,8-Dihydrobiopterin => Tetrahydrobiopterin. Tetrahydrobiopterin + NADP+ <=> 7,8-Dihydrobiopterin + NADPH + H+ (R11765, EC 1.5.1.3). Catalysed by dihydrofolate reductase: H9K75_19290.
- THF-polyglutamate <=> THF-polyglutamate. ATP + THF-polyglutamate(n) + L-Glutamate <=> ADP + Orthophosphate + THF-polyglutamate(n+1) (R04241, EC 6.3.2.17). Catalysed by dihydrofolate synthase / folylpolyglutamate synthase: folC.

Modules complete in this genome:
- Tetrahydrofolate biosynthesis, GTP => THF (M00126)
- Adenine ribonucleotide biosynthesis, IMP => ADP,ATP (M00049)
- Glutathione biosynthesis, glutamate => glutathione (M00118)
- Coenzyme A biosynthesis, pantothenate => CoA (M00120)
